One subsystem of AGORA2 Fusobacterium gonidiaformans ATCC 25563, a genome-scale metabolic model of Fusobacterium gonidiaformans ATCC 25563, version 2.01: 4 reactions and 4 genes.

1. Galactokinase, EC 2.7.1.6
   ATP + D-Galactose → ADP + D-galactopyranose 1-phosphate + H+  (cytosol)
   Genes: 469615.3.peg.450

2. Galactose-1-Phosphate Uridylyltransferase, EC 2.7.7.10, 2.7.7.64
   D-galactopyranose 1-phosphate + H+ + UTP ⇌ Diphosphate + UDP-D-galactose(2-)  (cytosol)
   Genes: 469615.3.peg.451

3. UDPglucose 4-Epimerase, EC 5.1.3.2
   UDPglucose ⇌ UDP-D-galactose(2-)  (cytosol)
   Genes: 469615.3.peg.452

4. UTP-Glucose-1-Phosphate Uridylyltransferase, EC 2.7.7.9
   D-Glucose 1-phosphate + H+ + UTP ⇌ Diphosphate + UDPglucose  (cytosol)
   Genes: 469615.3.peg.711

Genes: 469615.3.peg.450, 469615.3.peg.451, 469615.3.peg.711, 469615.3.peg.452

Subsystem: Galactose metabolism